Lightreactions in an organism or community that the file does not name (part 29 of 60)
Subsystem of Model Exported from COBRA Toolbox (emilpaulitz/PCM), a genome-scale metabolic model of an organism or community that the file does not name. It holds 1530 reactions and 107 genes.

811. photosystem II, EC 1.10.3.9
   2 H2O, water [chloroplast] + 4 H+, proton [chloroplast] + 4 Photon [chloroplast] + 2 Plastoquinone-9 [chloroplast] + 0.00851752 prot_G00277 [chloroplast] + 0.00847227 prot_G00279 [chloroplast] + 0.0043989 prot_G00287 [chloroplast] + 0.00585607 prot_G00307 [chloroplast] + 0.00411388 prot_G00566 [chloroplast] + 0.00354605 prot_G00567 [chloroplast] + 0.00334461 prot_G00915 [chloroplast] + 0.00721216 prot_G01119 [chloroplast] + 0.0106272 prot_G01304 [chloroplast] + 0.0170967 prot_G01589 [chloroplast] + 0.00340117 prot_G01626 [chloroplast] + 0.0118793 prot_G01643 [chloroplast] + 0.0266649 prot_G01705 [chloroplast] + 0.0114665 prot_G01724 [chloroplast] + 0.00342562 prot_P56779 [chloroplast] + 0.00150243 prot_P56781 [chloroplast] + 0.0025454 prot_P56782 [chloroplast] + 0.00239724 prot_P56790 [chloroplast] + 0.00163125 prot_P60129 [chloroplast] + 0.00139477 prot_P61839 [chloroplast] + 0.00161446 prot_P62095 [chloroplast] + 0.00152104 prot_P62100 [chloroplast] + 0.00138054 prot_P62109 [chloroplast] + 0.00172321 prot_P62113 [chloroplast] -> O2, oxygen [chloroplast] + 4 H+, proton [thylakoidLumen] + 2 Plastoquinol-9 [chloroplast]
   Genes: ATTaz_0_CG10310 and ATTaz_0_CG10360 and ATTaz_0_CG10700 and ATTaz_0_CG10710 and ATTaz_0_CG11200 and ATTaz_0_1G15460 and ATTaz_0_1G42060 and ATTaz_0_1G59500 and ATTaz_0_1G70150 and ATTaz_0_2G13910 and ATTaz_0_2G29660 and ATTaz_0_3G30370 and ATTaz_0_4G28460 and ATTaz_0_5G64940 and AtCg00070 and AtCg00080 and AtCg00220 and AtCg00300 and AtCg00550 and AtCg00560 and AtCg00570 and AtCg00580 and AtCg00690 and AtCg00700

812. photosystem II, EC 1.10.3.9
   2 H2O, water [chloroplast] + 4 H+, proton [chloroplast] + 4 Photon [chloroplast] + 2 Plastoquinone-9 [chloroplast] + 0.00851752 prot_G00277 [chloroplast] + 0.00847227 prot_G00279 [chloroplast] + 0.0043989 prot_G00287 [chloroplast] + 0.00585607 prot_G00307 [chloroplast] + 0.00411388 prot_G00566 [chloroplast] + 0.00354605 prot_G00567 [chloroplast] + 0.00334461 prot_G00915 [chloroplast] + 0.00721216 prot_G01119 [chloroplast] + 0.0106272 prot_G01304 [chloroplast] + 0.0170967 prot_G01604 [chloroplast] + 0.00340117 prot_G01624 [chloroplast] + 0.0118793 prot_G01643 [chloroplast] + 0.00884852 prot_G01678 [chloroplast] + 0.0266649 prot_G01705 [chloroplast] + 0.00342562 prot_P56779 [chloroplast] + 0.00150243 prot_P56781 [chloroplast] + 0.0025454 prot_P56782 [chloroplast] + 0.00239724 prot_P56790 [chloroplast] + 0.00163125 prot_P60129 [chloroplast] + 0.00139477 prot_P61839 [chloroplast] + 0.00161446 prot_P62095 [chloroplast] + 0.00152104 prot_P62100 [chloroplast] + 0.00138054 prot_P62109 [chloroplast] + 0.00172321 prot_P62113 [chloroplast] -> O2, oxygen [chloroplast] + 4 H+, proton [thylakoidLumen] + 2 Plastoquinol-9 [chloroplast]
   Genes: ATTaz_0_CG10250 and ATTaz_0_CG10360 and ATTaz_0_CG10570 and ATTaz_0_CG10850 and ATTaz_0_CG11200 and ATTaz_0_1G15460 and ATTaz_0_1G42060 and ATTaz_0_1G59500 and ATTaz_0_1G70150 and ATTaz_0_2G13910 and ATTaz_0_2G29660 and ATTaz_0_3G30370 and ATTaz_0_4G28460 and ATTaz_0_5G64940 and AtCg00070 and AtCg00080 and AtCg00220 and AtCg00300 and AtCg00550 and AtCg00560 and AtCg00570 and AtCg00580 and AtCg00690 and AtCg00700

813. photosystem II, EC 1.10.3.9
   2 H2O, water [chloroplast] + 4 H+, proton [chloroplast] + 4 Photon [chloroplast] + 2 Plastoquinone-9 [chloroplast] + 0.00851752 prot_G00277 [chloroplast] + 0.00847227 prot_G00279 [chloroplast] + 0.0043989 prot_G00287 [chloroplast] + 0.00585607 prot_G00307 [chloroplast] + 0.00411388 prot_G00566 [chloroplast] + 0.00354605 prot_G00567 [chloroplast] + 0.00334461 prot_G00915 [chloroplast] + 0.00721216 prot_G01119 [chloroplast] + 0.0106272 prot_G01304 [chloroplast] + 0.0170967 prot_G01597 [chloroplast] + 0.0118793 prot_G01643 [chloroplast] + 0.00340117 prot_G01676 [chloroplast] + 0.00884852 prot_G01678 [chloroplast] + 0.0266649 prot_G01705 [chloroplast] + 0.00342562 prot_P56779 [chloroplast] + 0.00150243 prot_P56781 [chloroplast] + 0.0025454 prot_P56782 [chloroplast] + 0.00239724 prot_P56790 [chloroplast] + 0.00163125 prot_P60129 [chloroplast] + 0.00139477 prot_P61839 [chloroplast] + 0.00161446 prot_P62095 [chloroplast] + 0.00152104 prot_P62100 [chloroplast] + 0.00138054 prot_P62109 [chloroplast] + 0.00172321 prot_P62113 [chloroplast] -> O2, oxygen [chloroplast] + 4 H+, proton [thylakoidLumen] + 2 Plastoquinol-9 [chloroplast]
   Genes: ATTaz_0_CG10250 and ATTaz_0_CG10360 and ATTaz_0_CG10560 and ATTaz_0_CG10860 and ATTaz_0_CG11200 and ATTaz_0_1G15460 and ATTaz_0_1G42060 and ATTaz_0_1G59500 and ATTaz_0_1G70150 and ATTaz_0_2G13910 and ATTaz_0_2G29660 and ATTaz_0_3G30370 and ATTaz_0_4G28460 and ATTaz_0_5G64940 and AtCg00070 and AtCg00080 and AtCg00220 and AtCg00300 and AtCg00550 and AtCg00560 and AtCg00570 and AtCg00580 and AtCg00690 and AtCg00700

814. photosystem II, EC 1.10.3.9
   2 H2O, water [chloroplast] + 4 H+, proton [chloroplast] + 4 Photon [chloroplast] + 2 Plastoquinone-9 [chloroplast] + 0.00851752 prot_G00277 [chloroplast] + 0.00847227 prot_G00279 [chloroplast] + 0.0043989 prot_G00287 [chloroplast] + 0.00585607 prot_G00307 [chloroplast] + 0.00411388 prot_G00566 [chloroplast] + 0.00354605 prot_G00567 [chloroplast] + 0.00334461 prot_G00915 [chloroplast] + 0.00721216 prot_G01119 [chloroplast] + 0.0106272 prot_G01304 [chloroplast] + 0.0170967 prot_G01589 [chloroplast] + 0.00340117 prot_G01626 [chloroplast] + 0.0118793 prot_G01643 [chloroplast] + 0.00884852 prot_G01678 [chloroplast] + 0.0266649 prot_G01705 [chloroplast] + 0.00342562 prot_P56779 [chloroplast] + 0.00150243 prot_P56781 [chloroplast] + 0.0025454 prot_P56782 [chloroplast] + 0.00239724 prot_P56790 [chloroplast] + 0.00163125 prot_P60129 [chloroplast] + 0.00139477 prot_P61839 [chloroplast] + 0.00161446 prot_P62095 [chloroplast] + 0.00152104 prot_P62100 [chloroplast] + 0.00138054 prot_P62109 [chloroplast] + 0.00172321 prot_P62113 [chloroplast] -> O2, oxygen [chloroplast] + 4 H+, proton [thylakoidLumen] + 2 Plastoquinol-9 [chloroplast]
   Genes: ATTaz_0_CG10250 and ATTaz_0_CG10360 and ATTaz_0_CG10700 and ATTaz_0_CG10710 and ATTaz_0_CG11200 and ATTaz_0_1G15460 and ATTaz_0_1G42060 and ATTaz_0_1G59500 and ATTaz_0_1G70150 and ATTaz_0_2G13910 and ATTaz_0_2G29660 and ATTaz_0_3G30370 and ATTaz_0_4G28460 and ATTaz_0_5G64940 and AtCg00070 and AtCg00080 and AtCg00220 and AtCg00300 and AtCg00550 and AtCg00560 and AtCg00570 and AtCg00580 and AtCg00690 and AtCg00700

815. photosystem II, EC 1.10.3.9
   2 H2O, water [chloroplast] + 4 H+, proton [chloroplast] + 4 Photon [chloroplast] + 2 Plastoquinone-9 [chloroplast] + 0.00851752 prot_G00277 [chloroplast] + 0.00847227 prot_G00279 [chloroplast] + 0.0043989 prot_G00287 [chloroplast] + 0.00585607 prot_G00307 [chloroplast] + 0.00411388 prot_G00566 [chloroplast] + 0.00354605 prot_G00567 [chloroplast] + 0.00334461 prot_G00915 [chloroplast] + 0.00721216 prot_G01119 [chloroplast] + 0.0106272 prot_G01304 [chloroplast] + 0.0170967 prot_G01589 [chloroplast] + 0.00340117 prot_G01624 [chloroplast] + 0.0118793 prot_G01643 [chloroplast] + 0.0266649 prot_G01705 [chloroplast] + 0.0114665 prot_G01724 [chloroplast] + 0.00342562 prot_P56779 [chloroplast] + 0.00150243 prot_P56781 [chloroplast] + 0.0025454 prot_P56782 [chloroplast] + 0.00239724 prot_P56790 [chloroplast] + 0.00163125 prot_P60129 [chloroplast] + 0.00139477 prot_P61839 [chloroplast] + 0.00161446 prot_P62095 [chloroplast] + 0.00152104 prot_P62100 [chloroplast] + 0.00138054 prot_P62109 [chloroplast] + 0.00172321 prot_P62113 [chloroplast] -> O2, oxygen [chloroplast] + 4 H+, proton [thylakoidLumen] + 2 Plastoquinol-9 [chloroplast]
   Genes: ATTaz_0_CG10310 and ATTaz_0_CG10360 and ATTaz_0_CG10570 and ATTaz_0_CG10700 and ATTaz_0_CG11200 and ATTaz_0_1G15460 and ATTaz_0_1G42060 and ATTaz_0_1G59500 and ATTaz_0_1G70150 and ATTaz_0_2G13910 and ATTaz_0_2G29660 and ATTaz_0_3G30370 and ATTaz_0_4G28460 and ATTaz_0_5G64940 and AtCg00070 and AtCg00080 and AtCg00220 and AtCg00300 and AtCg00550 and AtCg00560 and AtCg00570 and AtCg00580 and AtCg00690 and AtCg00700

816. photosystem II, EC 1.10.3.9
   2 H2O, water [chloroplast] + 4 H+, proton [chloroplast] + 4 Photon [chloroplast] + 2 Plastoquinone-9 [chloroplast] + 0.00851752 prot_G00277 [chloroplast] + 0.00847227 prot_G00279 [chloroplast] + 0.0043989 prot_G00287 [chloroplast] + 0.00585607 prot_G00307 [chloroplast] + 0.00411388 prot_G00566 [chloroplast] + 0.00354605 prot_G00567 [chloroplast] + 0.00334461 prot_G00915 [chloroplast] + 0.00721216 prot_G01119 [chloroplast] + 0.0106272 prot_G01304 [chloroplast] + 0.0170967 prot_G01597 [chloroplast] + 0.00340117 prot_G01626 [chloroplast] + 0.0118793 prot_G01643 [chloroplast] + 0.0266649 prot_G01705 [chloroplast] + 0.0114665 prot_G01724 [chloroplast] + 0.00342562 prot_P56779 [chloroplast] + 0.00150243 prot_P56781 [chloroplast] + 0.0025454 prot_P56782 [chloroplast] + 0.00239724 prot_P56790 [chloroplast] + 0.00163125 prot_P60129 [chloroplast] + 0.00139477 prot_P61839 [chloroplast] + 0.00161446 prot_P62095 [chloroplast] + 0.00152104 prot_P62100 [chloroplast] + 0.00138054 prot_P62109 [chloroplast] + 0.00172321 prot_P62113 [chloroplast] -> O2, oxygen [chloroplast] + 4 H+, proton [thylakoidLumen] + 2 Plastoquinol-9 [chloroplast]
   Genes: ATTaz_0_CG10310 and ATTaz_0_CG10360 and ATTaz_0_CG10560 and ATTaz_0_CG10710 and ATTaz_0_CG11200 and ATTaz_0_1G15460 and ATTaz_0_1G42060 and ATTaz_0_1G59500 and ATTaz_0_1G70150 and ATTaz_0_2G13910 and ATTaz_0_2G29660 and ATTaz_0_3G30370 and ATTaz_0_4G28460 and ATTaz_0_5G64940 and AtCg00070 and AtCg00080 and AtCg00220 and AtCg00300 and AtCg00550 and AtCg00560 and AtCg00570 and AtCg00580 and AtCg00690 and AtCg00700

817. photosystem II, EC 1.10.3.9
   2 H2O, water [chloroplast] + 4 H+, proton [chloroplast] + 4 Photon [chloroplast] + 2 Plastoquinone-9 [chloroplast] + 0.00851752 prot_G00277 [chloroplast] + 0.00847227 prot_G00279 [chloroplast] + 0.0043989 prot_G00287 [chloroplast] + 0.00585607 prot_G00307 [chloroplast] + 0.00411388 prot_G00566 [chloroplast] + 0.00354605 prot_G00567 [chloroplast] + 0.00334461 prot_G00915 [chloroplast] + 0.00721216 prot_G01119 [chloroplast] + 0.0106272 prot_G01304 [chloroplast] + 0.0170967 prot_G01589 [chloroplast] + 0.00340117 prot_G01624 [chloroplast] + 0.0118793 prot_G01643 [chloroplast] + 0.00884852 prot_G01678 [chloroplast] + 0.0266649 prot_G01705 [chloroplast] + 0.00342562 prot_P56779 [chloroplast] + 0.00150243 prot_P56781 [chloroplast] + 0.0025454 prot_P56782 [chloroplast] + 0.00239724 prot_P56790 [chloroplast] + 0.00163125 prot_P60129 [chloroplast] + 0.00139477 prot_P61839 [chloroplast] + 0.00161446 prot_P62095 [chloroplast] + 0.00152104 prot_P62100 [chloroplast] + 0.00138054 prot_P62109 [chloroplast] + 0.00172321 prot_P62113 [chloroplast] -> O2, oxygen [chloroplast] + 4 H+, proton [thylakoidLumen] + 2 Plastoquinol-9 [chloroplast]
   Genes: ATTaz_0_CG10250 and ATTaz_0_CG10360 and ATTaz_0_CG10570 and ATTaz_0_CG10700 and ATTaz_0_CG11200 and ATTaz_0_1G15460 and ATTaz_0_1G42060 and ATTaz_0_1G59500 and ATTaz_0_1G70150 and ATTaz_0_2G13910 and ATTaz_0_2G29660 and ATTaz_0_3G30370 and ATTaz_0_4G28460 and ATTaz_0_5G64940 and AtCg00070 and AtCg00080 and AtCg00220 and AtCg00300 and AtCg00550 and AtCg00560 and AtCg00570 and AtCg00580 and AtCg00690 and AtCg00700

818. photosystem II, EC 1.10.3.9
   2 H2O, water [chloroplast] + 4 H+, proton [chloroplast] + 4 Photon [chloroplast] + 2 Plastoquinone-9 [chloroplast] + 0.00851752 prot_G00277 [chloroplast] + 0.00847227 prot_G00279 [chloroplast] + 0.0043989 prot_G00287 [chloroplast] + 0.00585607 prot_G00307 [chloroplast] + 0.00411388 prot_G00566 [chloroplast] + 0.00354605 prot_G00567 [chloroplast] + 0.00334461 prot_G00915 [chloroplast] + 0.00721216 prot_G01119 [chloroplast] + 0.0106272 prot_G01304 [chloroplast] + 0.0170967 prot_G01597 [chloroplast] + 0.00340117 prot_G01626 [chloroplast] + 0.0118793 prot_G01643 [chloroplast] + 0.00884852 prot_G01678 [chloroplast] + 0.0266649 prot_G01705 [chloroplast] + 0.00342562 prot_P56779 [chloroplast] + 0.00150243 prot_P56781 [chloroplast] + 0.0025454 prot_P56782 [chloroplast] + 0.00239724 prot_P56790 [chloroplast] + 0.00163125 prot_P60129 [chloroplast] + 0.00139477 prot_P61839 [chloroplast] + 0.00161446 prot_P62095 [chloroplast] + 0.00152104 prot_P62100 [chloroplast] + 0.00138054 prot_P62109 [chloroplast] + 0.00172321 prot_P62113 [chloroplast] -> O2, oxygen [chloroplast] + 4 H+, proton [thylakoidLumen] + 2 Plastoquinol-9 [chloroplast]
   Genes: ATTaz_0_CG10250 and ATTaz_0_CG10360 and ATTaz_0_CG10560 and ATTaz_0_CG10710 and ATTaz_0_CG11200 and ATTaz_0_1G15460 and ATTaz_0_1G42060 and ATTaz_0_1G59500 and ATTaz_0_1G70150 and ATTaz_0_2G13910 and ATTaz_0_2G29660 and ATTaz_0_3G30370 and ATTaz_0_4G28460 and ATTaz_0_5G64940 and AtCg00070 and AtCg00080 and AtCg00220 and AtCg00300 and AtCg00550 and AtCg00560 and AtCg00570 and AtCg00580 and AtCg00690 and AtCg00700

819. photosystem II, EC 1.10.3.9
   2 H2O, water [chloroplast] + 4 H+, proton [chloroplast] + 4 Photon [chloroplast] + 2 Plastoquinone-9 [chloroplast] + 0.00851752 prot_G00277 [chloroplast] + 0.00847227 prot_G00279 [chloroplast] + 0.0043989 prot_G00287 [chloroplast] + 0.00585607 prot_G00307 [chloroplast] + 0.00411388 prot_G00566 [chloroplast] + 0.00354605 prot_G00567 [chloroplast] + 0.00334461 prot_G00915 [chloroplast] + 0.00721216 prot_G01119 [chloroplast] + 0.0106272 prot_G01304 [chloroplast] + 0.0170967 prot_G01597 [chloroplast] + 0.00340117 prot_G01624 [chloroplast] + 0.0118793 prot_G01643 [chloroplast] + 0.0266649 prot_G01705 [chloroplast] + 0.0114665 prot_G01724 [chloroplast] + 0.00342562 prot_P56779 [chloroplast] + 0.00150243 prot_P56781 [chloroplast] + 0.0025454 prot_P56782 [chloroplast] + 0.00239724 prot_P56790 [chloroplast] + 0.00163125 prot_P60129 [chloroplast] + 0.00139477 prot_P61839 [chloroplast] + 0.00161446 prot_P62095 [chloroplast] + 0.00152104 prot_P62100 [chloroplast] + 0.00138054 prot_P62109 [chloroplast] + 0.00172321 prot_P62113 [chloroplast] -> O2, oxygen [chloroplast] + 4 H+, proton [thylakoidLumen] + 2 Plastoquinol-9 [chloroplast]
   Genes: ATTaz_0_CG10310 and ATTaz_0_CG10360 and ATTaz_0_CG10560 and ATTaz_0_CG10570 and ATTaz_0_CG11200 and ATTaz_0_1G15460 and ATTaz_0_1G42060 and ATTaz_0_1G59500 and ATTaz_0_1G70150 and ATTaz_0_2G13910 and ATTaz_0_2G29660 and ATTaz_0_3G30370 and ATTaz_0_4G28460 and ATTaz_0_5G64940 and AtCg00070 and AtCg00080 and AtCg00220 and AtCg00300 and AtCg00550 and AtCg00560 and AtCg00570 and AtCg00580 and AtCg00690 and AtCg00700

820. photosystem II, EC 1.10.3.9
   2 H2O, water [chloroplast] + 4 H+, proton [chloroplast] + 4 Photon [chloroplast] + 2 Plastoquinone-9 [chloroplast] + 0.00851752 prot_G00277 [chloroplast] + 0.00847227 prot_G00279 [chloroplast] + 0.0043989 prot_G00287 [chloroplast] + 0.00585607 prot_G00307 [chloroplast] + 0.00411388 prot_G00566 [chloroplast] + 0.00354605 prot_G00567 [chloroplast] + 0.00334461 prot_G00915 [chloroplast] + 0.00721216 prot_G01119 [chloroplast] + 0.0106272 prot_G01304 [chloroplast] + 0.0170967 prot_G01597 [chloroplast] + 0.00340117 prot_G01624 [chloroplast] + 0.0118793 prot_G01643 [chloroplast] + 0.00884852 prot_G01678 [chloroplast] + 0.0266649 prot_G01705 [chloroplast] + 0.00342562 prot_P56779 [chloroplast] + 0.00150243 prot_P56781 [chloroplast] + 0.0025454 prot_P56782 [chloroplast] + 0.00239724 prot_P56790 [chloroplast] + 0.00163125 prot_P60129 [chloroplast] + 0.00139477 prot_P61839 [chloroplast] + 0.00161446 prot_P62095 [chloroplast] + 0.00152104 prot_P62100 [chloroplast] + 0.00138054 prot_P62109 [chloroplast] + 0.00172321 prot_P62113 [chloroplast] -> O2, oxygen [chloroplast] + 4 H+, proton [thylakoidLumen] + 2 Plastoquinol-9 [chloroplast]
   Genes: ATTaz_0_CG10250 and ATTaz_0_CG10360 and ATTaz_0_CG10560 and ATTaz_0_CG10570 and ATTaz_0_CG11200 and ATTaz_0_1G15460 and ATTaz_0_1G42060 and ATTaz_0_1G59500 and ATTaz_0_1G70150 and ATTaz_0_2G13910 and ATTaz_0_2G29660 and ATTaz_0_3G30370 and ATTaz_0_4G28460 and ATTaz_0_5G64940 and AtCg00070 and AtCg00080 and AtCg00220 and AtCg00300 and AtCg00550 and AtCg00560 and AtCg00570 and AtCg00580 and AtCg00690 and AtCg00700

821. photosystem II, EC 1.10.3.9
   2 H2O, water [chloroplast] + 4 H+, proton [chloroplast] + 4 Photon [chloroplast] + 2 Plastoquinone-9 [chloroplast] + 0.00847227 prot_G00279 [chloroplast] + 0.0043989 prot_G00287 [chloroplast] + 0.00585607 prot_G00307 [chloroplast] + 0.00411388 prot_G00566 [chloroplast] + 0.00354605 prot_G00567 [chloroplast] + 0.00863284 prot_G00585 [chloroplast] + 0.00334461 prot_G00915 [chloroplast] + 0.00721216 prot_G01119 [chloroplast] + 0.0106272 prot_G01304 [chloroplast] + 0.0170967 prot_G01589 [chloroplast] + 0.00340117 prot_G01624 [chloroplast] + 0.0118793 prot_G01643 [chloroplast] + 0.00884852 prot_G01678 [chloroplast] + 0.0266649 prot_G01705 [chloroplast] + 0.00342562 prot_P56779 [chloroplast] + 0.00150243 prot_P56781 [chloroplast] + 0.0025454 prot_P56782 [chloroplast] + 0.00239724 prot_P56790 [chloroplast] + 0.00163125 prot_P60129 [chloroplast] + 0.00139477 prot_P61839 [chloroplast] + 0.00161446 prot_P62095 [chloroplast] + 0.00152104 prot_P62100 [chloroplast] + 0.00138054 prot_P62109 [chloroplast] + 0.00172321 prot_P62113 [chloroplast] -> O2, oxygen [chloroplast] + 4 H+, proton [thylakoidLumen] + 2 Plastoquinol-9 [chloroplast]
   Genes: ATTaz_0_CG10250 and ATTaz_0_CG10360 and ATTaz_0_CG10570 and ATTaz_0_CG10700 and ATTaz_0_CG11200 and ATTaz_0_1G42060 and ATTaz_0_1G59500 and ATTaz_0_1G70150 and ATTaz_0_2G13910 and ATTaz_0_2G29660 and ATTaz_0_2G29860 and ATTaz_0_3G30370 and ATTaz_0_4G28460 and ATTaz_0_5G64940 and AtCg00070 and AtCg00080 and AtCg00220 and AtCg00300 and AtCg00550 and AtCg00560 and AtCg00570 and AtCg00580 and AtCg00690 and AtCg00700

822. photosystem II, EC 1.10.3.9
   2 H2O, water [chloroplast] + 4 H+, proton [chloroplast] + 4 Photon [chloroplast] + 2 Plastoquinone-9 [chloroplast] + 0.00851752 prot_G00277 [chloroplast] + 0.00847227 prot_G00279 [chloroplast] + 0.0043989 prot_G00287 [chloroplast] + 0.00585607 prot_G00307 [chloroplast] + 0.00411388 prot_G00566 [chloroplast] + 0.00354605 prot_G00567 [chloroplast] + 0.00334461 prot_G00915 [chloroplast] + 0.00721216 prot_G01119 [chloroplast] + 0.0106272 prot_G01304 [chloroplast] + 0.00340117 prot_G01583 [chloroplast] + 0.011025 prot_G01648 [chloroplast] + 0.0266649 prot_G01705 [chloroplast] + 0.0170967 prot_G01706 [chloroplast] + 0.0114665 prot_G01724 [chloroplast] + 0.00342562 prot_P56779 [chloroplast] + 0.00150243 prot_P56781 [chloroplast] + 0.0025454 prot_P56782 [chloroplast] + 0.00239724 prot_P56790 [chloroplast] + 0.00163125 prot_P60129 [chloroplast] + 0.00139477 prot_P61839 [chloroplast] + 0.00161446 prot_P62095 [chloroplast] + 0.00152104 prot_P62100 [chloroplast] + 0.00138054 prot_P62109 [chloroplast] + 0.00172321 prot_P62113 [chloroplast] -> O2, oxygen [chloroplast] + 4 H+, proton [thylakoidLumen] + 2 Plastoquinol-9 [chloroplast]
   Genes: ATTaz_0_CG10190 and ATTaz_0_CG10310 and ATTaz_0_CG10360 and ATTaz_0_CG10990 and ATTaz_0_CG11080 and ATTaz_0_1G15460 and ATTaz_0_1G42060 and ATTaz_0_1G59500 and ATTaz_0_1G70150 and ATTaz_0_2G13910 and ATTaz_0_2G29660 and ATTaz_0_3G30370 and ATTaz_0_4G28460 and ATTaz_0_5G64940 and AtCg00070 and AtCg00080 and AtCg00220 and AtCg00300 and AtCg00550 and AtCg00560 and AtCg00570 and AtCg00580 and AtCg00690 and AtCg00700

823. photosystem II, EC 1.10.3.9
   2 H2O, water [chloroplast] + 4 H+, proton [chloroplast] + 4 Photon [chloroplast] + 2 Plastoquinone-9 [chloroplast] + 0.00851752 prot_G00277 [chloroplast] + 0.00847227 prot_G00279 [chloroplast] + 0.0043989 prot_G00287 [chloroplast] + 0.00585607 prot_G00307 [chloroplast] + 0.00411388 prot_G00566 [chloroplast] + 0.00354605 prot_G00567 [chloroplast] + 0.00334461 prot_G00915 [chloroplast] + 0.00721216 prot_G01119 [chloroplast] + 0.0106272 prot_G01304 [chloroplast] + 0.00340117 prot_G01583 [chloroplast] + 0.011025 prot_G01648 [chloroplast] + 0.00884852 prot_G01678 [chloroplast] + 0.0266649 prot_G01705 [chloroplast] + 0.0170967 prot_G01706 [chloroplast] + 0.00342562 prot_P56779 [chloroplast] + 0.00150243 prot_P56781 [chloroplast] + 0.0025454 prot_P56782 [chloroplast] + 0.00239724 prot_P56790 [chloroplast] + 0.00163125 prot_P60129 [chloroplast] + 0.00139477 prot_P61839 [chloroplast] + 0.00161446 prot_P62095 [chloroplast] + 0.00152104 prot_P62100 [chloroplast] + 0.00138054 prot_P62109 [chloroplast] + 0.00172321 prot_P62113 [chloroplast] -> O2, oxygen [chloroplast] + 4 H+, proton [thylakoidLumen] + 2 Plastoquinol-9 [chloroplast]
   Genes: ATTaz_0_CG10190 and ATTaz_0_CG10250 and ATTaz_0_CG10360 and ATTaz_0_CG10990 and ATTaz_0_CG11080 and ATTaz_0_1G15460 and ATTaz_0_1G42060 and ATTaz_0_1G59500 and ATTaz_0_1G70150 and ATTaz_0_2G13910 and ATTaz_0_2G29660 and ATTaz_0_3G30370 and ATTaz_0_4G28460 and ATTaz_0_5G64940 and AtCg00070 and AtCg00080 and AtCg00220 and AtCg00300 and AtCg00550 and AtCg00560 and AtCg00570 and AtCg00580 and AtCg00690 and AtCg00700

824. photosystem II, EC 1.10.3.9
   2 H2O, water [chloroplast] + 4 H+, proton [chloroplast] + 4 Photon [chloroplast] + 2 Plastoquinone-9 [chloroplast] + 0.00851752 prot_G00277 [chloroplast] + 0.00847227 prot_G00279 [chloroplast] + 0.0043989 prot_G00287 [chloroplast] + 0.00585607 prot_G00307 [chloroplast] + 0.00411388 prot_G00566 [chloroplast] + 0.00354605 prot_G00567 [chloroplast] + 0.00334461 prot_G00915 [chloroplast] + 0.00721216 prot_G01119 [chloroplast] + 0.0106272 prot_G01304 [chloroplast] + 0.011025 prot_G01648 [chloroplast] + 0.00340117 prot_G01683 [chloroplast] + 0.0266649 prot_G01705 [chloroplast] + 0.0170967 prot_G01706 [chloroplast] + 0.0114665 prot_G01724 [chloroplast] + 0.00342562 prot_P56779 [chloroplast] + 0.00150243 prot_P56781 [chloroplast] + 0.0025454 prot_P56782 [chloroplast] + 0.00239724 prot_P56790 [chloroplast] + 0.00163125 prot_P60129 [chloroplast] + 0.00139477 prot_P61839 [chloroplast] + 0.00161446 prot_P62095 [chloroplast] + 0.00152104 prot_P62100 [chloroplast] + 0.00138054 prot_P62109 [chloroplast] + 0.00172321 prot_P62113 [chloroplast] -> O2, oxygen [chloroplast] + 4 H+, proton [thylakoidLumen] + 2 Plastoquinol-9 [chloroplast]
   Genes: ATTaz_0_CG10190 and ATTaz_0_CG10310 and ATTaz_0_CG10360 and ATTaz_0_CG10990 and ATTaz_0_CG11000 and ATTaz_0_1G15460 and ATTaz_0_1G42060 and ATTaz_0_1G59500 and ATTaz_0_1G70150 and ATTaz_0_2G13910 and ATTaz_0_2G29660 and ATTaz_0_3G30370 and ATTaz_0_4G28460 and ATTaz_0_5G64940 and AtCg00070 and AtCg00080 and AtCg00220 and AtCg00300 and AtCg00550 and AtCg00560 and AtCg00570 and AtCg00580 and AtCg00690 and AtCg00700

825. photosystem II, EC 1.10.3.9
   2 H2O, water [chloroplast] + 4 H+, proton [chloroplast] + 4 Photon [chloroplast] + 2 Plastoquinone-9 [chloroplast] + 0.00851752 prot_G00277 [chloroplast] + 0.00847227 prot_G00279 [chloroplast] + 0.0043989 prot_G00287 [chloroplast] + 0.00585607 prot_G00307 [chloroplast] + 0.00411388 prot_G00566 [chloroplast] + 0.00354605 prot_G00567 [chloroplast] + 0.00334461 prot_G00915 [chloroplast] + 0.00721216 prot_G01119 [chloroplast] + 0.0106272 prot_G01304 [chloroplast] + 0.00340117 prot_G01583 [chloroplast] + 0.0118793 prot_G01703 [chloroplast] + 0.0266649 prot_G01705 [chloroplast] + 0.0170967 prot_G01706 [chloroplast] + 0.0114665 prot_G01724 [chloroplast] + 0.00342562 prot_P56779 [chloroplast] + 0.00150243 prot_P56781 [chloroplast] + 0.0025454 prot_P56782 [chloroplast] + 0.00239724 prot_P56790 [chloroplast] + 0.00163125 prot_P60129 [chloroplast] + 0.00139477 prot_P61839 [chloroplast] + 0.00161446 prot_P62095 [chloroplast] + 0.00152104 prot_P62100 [chloroplast] + 0.00138054 prot_P62109 [chloroplast] + 0.00172321 prot_P62113 [chloroplast] -> O2, oxygen [chloroplast] + 4 H+, proton [thylakoidLumen] + 2 Plastoquinol-9 [chloroplast]
   Genes: ATTaz_0_CG10110 and ATTaz_0_CG10310 and ATTaz_0_CG10360 and ATTaz_0_CG10990 and ATTaz_0_CG11080 and ATTaz_0_1G15460 and ATTaz_0_1G42060 and ATTaz_0_1G59500 and ATTaz_0_1G70150 and ATTaz_0_2G13910 and ATTaz_0_2G29660 and ATTaz_0_3G30370 and ATTaz_0_4G28460 and ATTaz_0_5G64940 and AtCg00070 and AtCg00080 and AtCg00220 and AtCg00300 and AtCg00550 and AtCg00560 and AtCg00570 and AtCg00580 and AtCg00690 and AtCg00700

826. photosystem II, EC 1.10.3.9
   2 H2O, water [chloroplast] + 4 H+, proton [chloroplast] + 4 Photon [chloroplast] + 2 Plastoquinone-9 [chloroplast] + 0.00851752 prot_G00277 [chloroplast] + 0.00847227 prot_G00279 [chloroplast] + 0.0043989 prot_G00287 [chloroplast] + 0.00585607 prot_G00307 [chloroplast] + 0.00411388 prot_G00566 [chloroplast] + 0.00354605 prot_G00567 [chloroplast] + 0.00334461 prot_G00915 [chloroplast] + 0.00721216 prot_G01119 [chloroplast] + 0.0106272 prot_G01304 [chloroplast] + 0.00340117 prot_G01583 [chloroplast] + 0.0170967 prot_G01604 [chloroplast] + 0.011025 prot_G01648 [chloroplast] + 0.0266649 prot_G01705 [chloroplast] + 0.0114665 prot_G01724 [chloroplast] + 0.00342562 prot_P56779 [chloroplast] + 0.00150243 prot_P56781 [chloroplast] + 0.0025454 prot_P56782 [chloroplast] + 0.00239724 prot_P56790 [chloroplast] + 0.00163125 prot_P60129 [chloroplast] + 0.00139477 prot_P61839 [chloroplast] + 0.00161446 prot_P62095 [chloroplast] + 0.00152104 prot_P62100 [chloroplast] + 0.00138054 prot_P62109 [chloroplast] + 0.00172321 prot_P62113 [chloroplast] -> O2, oxygen [chloroplast] + 4 H+, proton [thylakoidLumen] + 2 Plastoquinol-9 [chloroplast]
   Genes: ATTaz_0_CG10190 and ATTaz_0_CG10310 and ATTaz_0_CG10360 and ATTaz_0_CG10850 and ATTaz_0_CG11080 and ATTaz_0_1G15460 and ATTaz_0_1G42060 and ATTaz_0_1G59500 and ATTaz_0_1G70150 and ATTaz_0_2G13910 and ATTaz_0_2G29660 and ATTaz_0_3G30370 and ATTaz_0_4G28460 and ATTaz_0_5G64940 and AtCg00070 and AtCg00080 and AtCg00220 and AtCg00300 and AtCg00550 and AtCg00560 and AtCg00570 and AtCg00580 and AtCg00690 and AtCg00700

827. photosystem II, EC 1.10.3.9
   2 H2O, water [chloroplast] + 4 H+, proton [chloroplast] + 4 Photon [chloroplast] + 2 Plastoquinone-9 [chloroplast] + 0.00851752 prot_G00277 [chloroplast] + 0.00847227 prot_G00279 [chloroplast] + 0.0043989 prot_G00287 [chloroplast] + 0.00585607 prot_G00307 [chloroplast] + 0.00411388 prot_G00566 [chloroplast] + 0.00354605 prot_G00567 [chloroplast] + 0.00334461 prot_G00915 [chloroplast] + 0.00721216 prot_G01119 [chloroplast] + 0.0106272 prot_G01304 [chloroplast] + 0.011025 prot_G01648 [chloroplast] + 0.00884852 prot_G01678 [chloroplast] + 0.00340117 prot_G01683 [chloroplast] + 0.0266649 prot_G01705 [chloroplast] + 0.0170967 prot_G01706 [chloroplast] + 0.00342562 prot_P56779 [chloroplast] + 0.00150243 prot_P56781 [chloroplast] + 0.0025454 prot_P56782 [chloroplast] + 0.00239724 prot_P56790 [chloroplast] + 0.00163125 prot_P60129 [chloroplast] + 0.00139477 prot_P61839 [chloroplast] + 0.00161446 prot_P62095 [chloroplast] + 0.00152104 prot_P62100 [chloroplast] + 0.00138054 prot_P62109 [chloroplast] + 0.00172321 prot_P62113 [chloroplast] -> O2, oxygen [chloroplast] + 4 H+, proton [thylakoidLumen] + 2 Plastoquinol-9 [chloroplast]
   Genes: ATTaz_0_CG10190 and ATTaz_0_CG10250 and ATTaz_0_CG10360 and ATTaz_0_CG10990 and ATTaz_0_CG11000 and ATTaz_0_1G15460 and ATTaz_0_1G42060 and ATTaz_0_1G59500 and ATTaz_0_1G70150 and ATTaz_0_2G13910 and ATTaz_0_2G29660 and ATTaz_0_3G30370 and ATTaz_0_4G28460 and ATTaz_0_5G64940 and AtCg00070 and AtCg00080 and AtCg00220 and AtCg00300 and AtCg00550 and AtCg00560 and AtCg00570 and AtCg00580 and AtCg00690 and AtCg00700

828. photosystem II, EC 1.10.3.9
   2 H2O, water [chloroplast] + 4 H+, proton [chloroplast] + 4 Photon [chloroplast] + 2 Plastoquinone-9 [chloroplast] + 0.00851752 prot_G00277 [chloroplast] + 0.00847227 prot_G00279 [chloroplast] + 0.0043989 prot_G00287 [chloroplast] + 0.00585607 prot_G00307 [chloroplast] + 0.00411388 prot_G00566 [chloroplast] + 0.00354605 prot_G00567 [chloroplast] + 0.00334461 prot_G00915 [chloroplast] + 0.00721216 prot_G01119 [chloroplast] + 0.0106272 prot_G01304 [chloroplast] + 0.00340117 prot_G01583 [chloroplast] + 0.00884852 prot_G01678 [chloroplast] + 0.0118793 prot_G01703 [chloroplast] + 0.0266649 prot_G01705 [chloroplast] + 0.0170967 prot_G01706 [chloroplast] + 0.00342562 prot_P56779 [chloroplast] + 0.00150243 prot_P56781 [chloroplast] + 0.0025454 prot_P56782 [chloroplast] + 0.00239724 prot_P56790 [chloroplast] + 0.00163125 prot_P60129 [chloroplast] + 0.00139477 prot_P61839 [chloroplast] + 0.00161446 prot_P62095 [chloroplast] + 0.00152104 prot_P62100 [chloroplast] + 0.00138054 prot_P62109 [chloroplast] + 0.00172321 prot_P62113 [chloroplast] -> O2, oxygen [chloroplast] + 4 H+, proton [thylakoidLumen] + 2 Plastoquinol-9 [chloroplast]
   Genes: ATTaz_0_CG10110 and ATTaz_0_CG10250 and ATTaz_0_CG10360 and ATTaz_0_CG10990 and ATTaz_0_CG11080 and ATTaz_0_1G15460 and ATTaz_0_1G42060 and ATTaz_0_1G59500 and ATTaz_0_1G70150 and ATTaz_0_2G13910 and ATTaz_0_2G29660 and ATTaz_0_3G30370 and ATTaz_0_4G28460 and ATTaz_0_5G64940 and AtCg00070 and AtCg00080 and AtCg00220 and AtCg00300 and AtCg00550 and AtCg00560 and AtCg00570 and AtCg00580 and AtCg00690 and AtCg00700

829. photosystem II, EC 1.10.3.9
   2 H2O, water [chloroplast] + 4 H+, proton [chloroplast] + 4 Photon [chloroplast] + 2 Plastoquinone-9 [chloroplast] + 0.00851752 prot_G00277 [chloroplast] + 0.00847227 prot_G00279 [chloroplast] + 0.0043989 prot_G00287 [chloroplast] + 0.00585607 prot_G00307 [chloroplast] + 0.00411388 prot_G00566 [chloroplast] + 0.00354605 prot_G00567 [chloroplast] + 0.00334461 prot_G00915 [chloroplast] + 0.00721216 prot_G01119 [chloroplast] + 0.0106272 prot_G01304 [chloroplast] + 0.00340117 prot_G01583 [chloroplast] + 0.0118793 prot_G01641 [chloroplast] + 0.0266649 prot_G01705 [chloroplast] + 0.0170967 prot_G01706 [chloroplast] + 0.0114665 prot_G01724 [chloroplast] + 0.00342562 prot_P56779 [chloroplast] + 0.00150243 prot_P56781 [chloroplast] + 0.0025454 prot_P56782 [chloroplast] + 0.00239724 prot_P56790 [chloroplast] + 0.00163125 prot_P60129 [chloroplast] + 0.00139477 prot_P61839 [chloroplast] + 0.00161446 prot_P62095 [chloroplast] + 0.00152104 prot_P62100 [chloroplast] + 0.00138054 prot_P62109 [chloroplast] + 0.00172321 prot_P62113 [chloroplast] -> O2, oxygen [chloroplast] + 4 H+, proton [thylakoidLumen] + 2 Plastoquinol-9 [chloroplast]
   Genes: ATTaz_0_CG10050 and ATTaz_0_CG10310 and ATTaz_0_CG10360 and ATTaz_0_CG10990 and ATTaz_0_CG11080 and ATTaz_0_1G15460 and ATTaz_0_1G42060 and ATTaz_0_1G59500 and ATTaz_0_1G70150 and ATTaz_0_2G13910 and ATTaz_0_2G29660 and ATTaz_0_3G30370 and ATTaz_0_4G28460 and ATTaz_0_5G64940 and AtCg00070 and AtCg00080 and AtCg00220 and AtCg00300 and AtCg00550 and AtCg00560 and AtCg00570 and AtCg00580 and AtCg00690 and AtCg00700

830. photosystem II, EC 1.10.3.9
   2 H2O, water [chloroplast] + 4 H+, proton [chloroplast] + 4 Photon [chloroplast] + 2 Plastoquinone-9 [chloroplast] + 0.00851752 prot_G00277 [chloroplast] + 0.00847227 prot_G00279 [chloroplast] + 0.0043989 prot_G00287 [chloroplast] + 0.00585607 prot_G00307 [chloroplast] + 0.00411388 prot_G00566 [chloroplast] + 0.00354605 prot_G00567 [chloroplast] + 0.00334461 prot_G00915 [chloroplast] + 0.00721216 prot_G01119 [chloroplast] + 0.0106272 prot_G01304 [chloroplast] + 0.00340117 prot_G01683 [chloroplast] + 0.0118793 prot_G01703 [chloroplast] + 0.0266649 prot_G01705 [chloroplast] + 0.0170967 prot_G01706 [chloroplast] + 0.0114665 prot_G01724 [chloroplast] + 0.00342562 prot_P56779 [chloroplast] + 0.00150243 prot_P56781 [chloroplast] + 0.0025454 prot_P56782 [chloroplast] + 0.00239724 prot_P56790 [chloroplast] + 0.00163125 prot_P60129 [chloroplast] + 0.00139477 prot_P61839 [chloroplast] + 0.00161446 prot_P62095 [chloroplast] + 0.00152104 prot_P62100 [chloroplast] + 0.00138054 prot_P62109 [chloroplast] + 0.00172321 prot_P62113 [chloroplast] -> O2, oxygen [chloroplast] + 4 H+, proton [thylakoidLumen] + 2 Plastoquinol-9 [chloroplast]
   Genes: ATTaz_0_CG10110 and ATTaz_0_CG10310 and ATTaz_0_CG10360 and ATTaz_0_CG10990 and ATTaz_0_CG11000 and ATTaz_0_1G15460 and ATTaz_0_1G42060 and ATTaz_0_1G59500 and ATTaz_0_1G70150 and ATTaz_0_2G13910 and ATTaz_0_2G29660 and ATTaz_0_3G30370 and ATTaz_0_4G28460 and ATTaz_0_5G64940 and AtCg00070 and AtCg00080 and AtCg00220 and AtCg00300 and AtCg00550 and AtCg00560 and AtCg00570 and AtCg00580 and AtCg00690 and AtCg00700

831. photosystem II, EC 1.10.3.9
   2 H2O, water [chloroplast] + 4 H+, proton [chloroplast] + 4 Photon [chloroplast] + 2 Plastoquinone-9 [chloroplast] + 0.00851752 prot_G00277 [chloroplast] + 0.00847227 prot_G00279 [chloroplast] + 0.0043989 prot_G00287 [chloroplast] + 0.00585607 prot_G00307 [chloroplast] + 0.00411388 prot_G00566 [chloroplast] + 0.00354605 prot_G00567 [chloroplast] + 0.00334461 prot_G00915 [chloroplast] + 0.00721216 prot_G01119 [chloroplast] + 0.0106272 prot_G01304 [chloroplast] + 0.00340117 prot_G01583 [chloroplast] + 0.0170967 prot_G01604 [chloroplast] + 0.011025 prot_G01648 [chloroplast] + 0.00884852 prot_G01678 [chloroplast] + 0.0266649 prot_G01705 [chloroplast] + 0.00342562 prot_P56779 [chloroplast] + 0.00150243 prot_P56781 [chloroplast] + 0.0025454 prot_P56782 [chloroplast] + 0.00239724 prot_P56790 [chloroplast] + 0.00163125 prot_P60129 [chloroplast] + 0.00139477 prot_P61839 [chloroplast] + 0.00161446 prot_P62095 [chloroplast] + 0.00152104 prot_P62100 [chloroplast] + 0.00138054 prot_P62109 [chloroplast] + 0.00172321 prot_P62113 [chloroplast] -> O2, oxygen [chloroplast] + 4 H+, proton [thylakoidLumen] + 2 Plastoquinol-9 [chloroplast]
   Genes: ATTaz_0_CG10190 and ATTaz_0_CG10250 and ATTaz_0_CG10360 and ATTaz_0_CG10850 and ATTaz_0_CG11080 and ATTaz_0_1G15460 and ATTaz_0_1G42060 and ATTaz_0_1G59500 and ATTaz_0_1G70150 and ATTaz_0_2G13910 and ATTaz_0_2G29660 and ATTaz_0_3G30370 and ATTaz_0_4G28460 and ATTaz_0_5G64940 and AtCg00070 and AtCg00080 and AtCg00220 and AtCg00300 and AtCg00550 and AtCg00560 and AtCg00570 and AtCg00580 and AtCg00690 and AtCg00700

832. photosystem II, EC 1.10.3.9
   2 H2O, water [chloroplast] + 4 H+, proton [chloroplast] + 4 Photon [chloroplast] + 2 Plastoquinone-9 [chloroplast] + 0.00847227 prot_G00279 [chloroplast] + 0.0043989 prot_G00287 [chloroplast] + 0.00585607 prot_G00307 [chloroplast] + 0.00411388 prot_G00566 [chloroplast] + 0.00354605 prot_G00567 [chloroplast] + 0.00863284 prot_G00585 [chloroplast] + 0.00334461 prot_G00915 [chloroplast] + 0.00721216 prot_G01119 [chloroplast] + 0.0106272 prot_G01304 [chloroplast] + 0.0170967 prot_G01597 [chloroplast] + 0.00340117 prot_G01626 [chloroplast] + 0.0118793 prot_G01643 [chloroplast] + 0.00884852 prot_G01678 [chloroplast] + 0.0266649 prot_G01705 [chloroplast] + 0.00342562 prot_P56779 [chloroplast] + 0.00150243 prot_P56781 [chloroplast] + 0.0025454 prot_P56782 [chloroplast] + 0.00239724 prot_P56790 [chloroplast] + 0.00163125 prot_P60129 [chloroplast] + 0.00139477 prot_P61839 [chloroplast] + 0.00161446 prot_P62095 [chloroplast] + 0.00152104 prot_P62100 [chloroplast] + 0.00138054 prot_P62109 [chloroplast] + 0.00172321 prot_P62113 [chloroplast] -> O2, oxygen [chloroplast] + 4 H+, proton [thylakoidLumen] + 2 Plastoquinol-9 [chloroplast]
   Genes: ATTaz_0_CG10250 and ATTaz_0_CG10360 and ATTaz_0_CG10560 and ATTaz_0_CG10710 and ATTaz_0_CG11200 and ATTaz_0_1G42060 and ATTaz_0_1G59500 and ATTaz_0_1G70150 and ATTaz_0_2G13910 and ATTaz_0_2G29660 and ATTaz_0_2G29860 and ATTaz_0_3G30370 and ATTaz_0_4G28460 and ATTaz_0_5G64940 and AtCg00070 and AtCg00080 and AtCg00220 and AtCg00300 and AtCg00550 and AtCg00560 and AtCg00570 and AtCg00580 and AtCg00690 and AtCg00700

833. photosystem II, EC 1.10.3.9
   2 H2O, water [chloroplast] + 4 H+, proton [chloroplast] + 4 Photon [chloroplast] + 2 Plastoquinone-9 [chloroplast] + 0.00851752 prot_G00277 [chloroplast] + 0.00847227 prot_G00279 [chloroplast] + 0.0043989 prot_G00287 [chloroplast] + 0.00585607 prot_G00307 [chloroplast] + 0.00411388 prot_G00566 [chloroplast] + 0.00354605 prot_G00567 [chloroplast] + 0.00334461 prot_G00915 [chloroplast] + 0.00721216 prot_G01119 [chloroplast] + 0.0106272 prot_G01304 [chloroplast] + 0.00340117 prot_G01583 [chloroplast] + 0.0118793 prot_G01641 [chloroplast] + 0.00884852 prot_G01678 [chloroplast] + 0.0266649 prot_G01705 [chloroplast] + 0.0170967 prot_G01706 [chloroplast] + 0.00342562 prot_P56779 [chloroplast] + 0.00150243 prot_P56781 [chloroplast] + 0.0025454 prot_P56782 [chloroplast] + 0.00239724 prot_P56790 [chloroplast] + 0.00163125 prot_P60129 [chloroplast] + 0.00139477 prot_P61839 [chloroplast] + 0.00161446 prot_P62095 [chloroplast] + 0.00152104 prot_P62100 [chloroplast] + 0.00138054 prot_P62109 [chloroplast] + 0.00172321 prot_P62113 [chloroplast] -> O2, oxygen [chloroplast] + 4 H+, proton [thylakoidLumen] + 2 Plastoquinol-9 [chloroplast]
   Genes: ATTaz_0_CG10050 and ATTaz_0_CG10250 and ATTaz_0_CG10360 and ATTaz_0_CG10990 and ATTaz_0_CG11080 and ATTaz_0_1G15460 and ATTaz_0_1G42060 and ATTaz_0_1G59500 and ATTaz_0_1G70150 and ATTaz_0_2G13910 and ATTaz_0_2G29660 and ATTaz_0_3G30370 and ATTaz_0_4G28460 and ATTaz_0_5G64940 and AtCg00070 and AtCg00080 and AtCg00220 and AtCg00300 and AtCg00550 and AtCg00560 and AtCg00570 and AtCg00580 and AtCg00690 and AtCg00700